# Sulfur cycle - Methanoculleus bourgensis MAB1
KEGG pathway mema01320
Organism: Methanoculleus bourgensis MAB1 (Prokaryotes > Archaea > Methanobacteriota > Methanoculleus)
Derived from the reference map by orthology, which does not show that the pathway is active here.
Class: Pathway map

Sulfur is one of the six most common chemical elements CHNOPS that constitute living organisms. This map shows a biogeochemical cycle of sulfur compounds and how different microorganisms are responsible for chemical transformations under different environments including atmospheric, hydrospheric and lithospheric environments. Details of chemical reactions and responsible enzymes are shown in map00920 for Sulfur metabolism. Here chemical transformations are represented by KEGG modules, including sulfur reduction from elemental sulfur to hydrogen sulfide by sulfur-reducing bacteria and archaea, sulfide oxidation from hydrogen sulfide to elemental sulfur by sulfur-oxidizing phototrophs, sulfur oxidataion from thiosulfate to sulfate by sulfur-oxidizing chemotrophs, dissimilatory sulfate reduction by sulfate-reducing bacteria and archaea, and assimilatory sulfate reduction by both prokaryotes and eukaryotes excluding animals.

## Reactions
  3'-Phosphoadenylyl sulfate => Sulfite. Thioredoxin + 3'-Phosphoadenylyl sulfate <=> Thioredoxin disulfide + Sulfite + Adenosine 3',5'-bisphosphate (R02021, EC 1.8.4.8). Catalysed by phosphoadenosine phosphosulfate reductase: MMAB1_2907.
  Thiosulfate => Sulfate. Thiosulfate + 5 H2O + 8 Ferricytochrome c <=> 2 Sulfate + 8 Ferrocytochrome c + 10 H+ (R10151). Catalysed by S-sulfosulfanyl-L-cysteine sulfohydrolase: MMAB1_0540.
